Bifidobacterium longum infantis ATCC 15697 (SysBioengLab/iLR578): Nucleotide salvage pathway
Organism: Bifidobacterium longum subsp. infantis
4 reactions and 3 genes.

1. Adenine Phosphoribosyltransferase, EC 2.4.2.7, 2.4.2.8
   Adenine + 5-Phospho-alpha-D-ribose 1-diphosphate -> AMP + Diphosphate  (cytoplasm)
   Genes: Blon_1160

2. Guanine Phosphoribosyltransferase, EC 2.4.2.22, 2.4.2.7, 2.4.2.8
   Guanine + 5-Phospho-alpha-D-ribose 1-diphosphate -> GMP + Diphosphate  (cytoplasm)
   Genes: Blon_0548

3. Hypoxanthine Phosphoribosyltransferase (Hypoxanthine), EC 2.4.2.8
   Hypoxanthine + 5-Phospho-alpha-D-ribose 1-diphosphate -> IMP + Diphosphate  (cytoplasm)
   Genes: Blon_0548

4. uracil phosphoribosyltransferase, EC 2.4.2.9
   5-Phospho-alpha-D-ribose 1-diphosphate + uracil -> Diphosphate + UMP  (cytoplasm)
   Genes: Blon_2363